One subsystem of AA7 (Toepfer-Lab/C7-maize-syncom), a genome-scale metabolic model of an organism or community that the file does not name: 3 reactions and 8 genes.
The model file names no subsystems; reactions are grouped by the subsystem or pathway that their identifiers have in BiGG, VMH, KEGG or MetaCyc, so a group may be only a fragment of its pathway.

reaction | equation | compartment | EC | gene rule | PMID
L-Tryptophan decarboxy-lyase | H+ + L-Tryptophan => CO2 + Tryptamine cytosol | cytosol | 4.1.1.28 | WP_079227606.1 | -
Tryptamine:oxygen oxidoreductase(deaminating)(flavin-containing) | H2O + O2 + Tryptamine cytosol => Hydrogen peroxide + Indole 3 acetaldehyde + Ammonium | cytosol | 1.4.3.21, 1.4.3.22, 1.4.3.4, 1.4.3.5, 1.4.3.6, 1.5.3.17 | WP_079228552.1 or WP_079229980.1 | -
Aldehyde dehydrogenase (indole-3-acetaldehyde, NAD) | H2O + Indole 3 acetaldehyde + Nicotinamide adenine dinucleotide => 2 H+ + Indole 3 acetate + Nicotinamide adenine dinucleotide - reduced | cytosol | 1.2.1.3 | WP_027918585.1 or WP_079226394.1 or WP_079228626.1 or WP_079229766.1 or WP_237772751.1 | -

Subsystem: Tryptophan metabolism